Organism: Homo sapiens
Category: Metabolic

Reactions and transport
1. NADH + Dihydroxyacetone phosphate + Hydrogen Ion => NAD + Glycerol 3-phosphate; catalysed by Glycerol-3-phosphate dehydrogenase [NAD(+)], cytoplasmic (GPD1)
2. Linoleoyl-CoA + Glycerol 3-phosphate => Coenzyme A + LPA(18:2(9Z,12Z)/0:0); catalysed by Glycerol-3-phosphate acyltransferase 1, mitochondrial (GPAM)
3. LPA(18:2(9Z,12Z)/0:0) + Pentadecanoyl-CoA => Coenzyme A + PA(18:2(9Z,12Z)/15:0); catalysed by 1-acyl-sn-glycerol-3-phosphate acyltransferase alpha (AGPAT1)
4. Water + PA(18:2(9Z,12Z)/15:0) => DG(18:2(9Z,12Z)/15:0/0:0) + Phosphate; catalysed by Phosphatidate phosphatase LPIN1 (LPIN1)
5. DG(18:2(9Z,12Z)/15:0/0:0) + Stearidonoyl-CoA => Coenzyme A + TG(18:2(9Z,12Z)/15:0/18:4(6Z,9Z,12Z,15Z)); catalysed by Diacylglycerol O-acyltransferase 1 (DGAT1)

Linked pathways
Glycolysis via Dihydroxyacetone phosphate

Proteins
Glycerol-3-phosphate acyltransferase 1, mitochondrial (GPAM, Q9HCL2); Glycerol-3-phosphate dehydrogenase [NAD(+)], cytoplasmic (GPD1, P21695); 1-acyl-sn-glycerol-3-phosphate acyltransferase alpha (AGPAT1, Q99943); Diacylglycerol O-acyltransferase 1 (DGAT1, O75907); Phosphatidate phosphatase LPIN1 (LPIN1, Q14693)

Metabolites
Coenzyme A; DG(18:2(9Z,12Z)/15:0/0:0); Dihydroxyacetone phosphate; Glycerol 3-phosphate; Hydrogen Ion; LPA(18:2(9Z,12Z)/0:0); Linoleoyl-CoA; NAD; NADH; PA(18:2(9Z,12Z)/15:0); Pentadecanoyl-CoA; Phosphate; Stearidonoyl-CoA; TG(18:2(9Z,12Z)/15:0/18:4(6Z,9Z,12Z,15Z)); Water

Description
A triglyceride (TG, triacylglycerol, TAG, or triacylglyceride) is an ester derived from glycerol and three fatty acids. Triglycerides are the main constituents of body fat in humans and other animals, as well as vegetable fat. They are also present in the blood to enable the bidirectional transference of adipose fat and blood glucose from the liver, and are a major component of human skin oils. (Wikipedia) De novo biosynthesis of triglycerides is also known as the phosphatidic acid pathway, and it is mainly associated with the liver and adipose tissue. All membrane-localized enzymes are coloured dark green in the image. First, dihydroxyacetone phosphate (or glycerone phosphate) from glycolysis is used by the cytosolic enzyme glycerol-3-phosphate dehydrogenase [NAD(+)] to synthesize sn-glycerol 3-phosphate. Second, the mitochondrial outer membrane enzyme glycerol-3-phosphate acyltransferase esterifies an acyl-group to the sn-1 position of sn-glycerol 3-phosphate to form 1-acyl-sn-glycerol 3-phosphate (lysophosphatidic acid or LPA). The next three steps are localized to the endoplasmic reticulum membrane. The enzyme 1-acyl-sn-glycerol-3-phosphate acyltransferase converts LPA into phosphatidic acid (1,2-diacyl-sn-glycerol 3-phosphate) by esterifying an acyl-group to the sn-2 position of the glycerol backbone. Next, magnesium-dependent phosphatidate phosphatase catalyzes the conversion of phosphatidic acid into diacylglycerol. Last, the enzyme diacylglycerol O-acyltransferase synthesizes triacylglycerol from diacylglycerol and a fatty acyl-CoA.

References
PMID 18238778, PMID 21873652, PMID 16214399, PMID 8944226, PMID 24549054, PMID 7772607, PMID 14702039, PMID 17974005

Pathway: De Novo Triacylglycerol Biosynthesis TG(18:2(9Z,12Z)/15:0/18:4(6Z,9Z,12Z,15Z)) (SMP0024144, PW025019)